L-threonine biosynthesis in an organism or community that the file does not name
Subsystem of gapseq_com (YunliEricHsieh/IMIC), a genome-scale metabolic model of an organism or community that the file does not name. It holds 5 reactions and 7 genes.
The model file names no subsystems; reactions are grouped by the subsystem or pathway that their identifiers have in BiGG, VMH, KEGG or MetaCyc, so a group may be only a fragment of its pathway.

1. ATP:L-homoserine O-phosphotransferase (MNXR100737_c8)
   ATP-c0 + L-Homoserine-c0 → H+-c0 + O-Phospho-L-homoserine-c0 + ADP-c0  (c 8)
   Genes: HLX50_20975

2. O-phospho-L-homoserine phosphate-lyase (adding water;L-threonine-forming) (MNXR104846_c8)
   O-Phospho-L-homoserine-c0 + H2O-c0 → L-Threonine-c0 + Phosphate-c0  (c 8)
   Genes: (HLX50_04115 or HLX50_09800) and HLX50_04855

3. O-phospho-L-homoserine phosphate-lyase (adding water;L-threonine-forming) (MNXR104846_c8_r)
   L-Threonine-c0 + Phosphate-c0 → O-Phospho-L-homoserine-c0 + H2O-c0  (c 8)
   Genes: HLX50_10965

4. O-Phospho-4-hydroxy-L-threonine phospho-lyase (adding water) (MNXR95024_c8)
   4-(Phosphonooxy)-threonine-c0 + H2O-c0 → 4-Hydroxy-L-threonine-c0 + Phosphate-c0  (c 8)
   Genes: HLX50_22270

5. O-Phospho-4-hydroxy-L-threonine phospho-lyase (adding water) (MNXR95024_c8_r)
   4-Hydroxy-L-threonine-c0 + Phosphate-c0 → 4-(Phosphonooxy)-threonine-c0 + H2O-c0  (c 8)
   Genes: HLX50_04795